# Cardiolipin Biosynthesis CL(14:0/14:0/14:1(9Z)/20:4(8Z,11Z,14Z,17Z)) (SMP0096190, PW097213)

Organism: Drosophila melanogaster
Category: Metabolic

## Description
Cardiolipin (CL) is an important component of the inner mitochondrial membrane where it constitutes about 20% of the total lipid composition. It is essential for the optimal function of numerous enzymes that are involved in mitochondrial energy metabolism (Wikipedia). Cardiolipin biosynthesis occurs mainly in the mitochondria, but there also exists an alternative synthesis route for CDP-diacylglycerol that takes place in the endoplasmic reticulum. This second route may supplement this pathway. All membrane-localized enzymes are coloured dark green in the image. First, dihydroxyacetone phosphate (or glycerone phosphate) from glycolysis is used by the cytosolic enzyme glycerol-3-phosphate dehydrogenase [NAD(+)] to synthesize sn-glycerol 3-phosphate. Second, the mitochondrial outer membrane enzyme glycerol-3-phosphate acyltransferase esterifies an acyl-group to the sn-1 position of sn-glycerol 3-phosphate to form 1-acyl-sn-glycerol 3-phosphate (lysophosphatidic acid or LPA). Third, the enzyme 1-acyl-sn-glycerol-3-phosphate acyltransferase converts LPA into phosphatidic acid (PA or 1,2-diacyl-sn-glycerol 3-phosphate) by esterifying an acyl-group to the sn-2 position of the glycerol backbone. PA is then transferred to the inner mitochondrial membrane to continue cardiolipin synthesis. Fourth, magnesium-dependent phosphatidate cytidylyltransferase catalyzes the conversion of PA into CDP-diacylglycerol. Fifth, CDP-diacylglycerol--glycerol-3-phosphate 3-phosphatidyltransferase synthesizes phosphatidylglycerophosphate (PGP). Sixth, phosphatidylglycerophosphatase and protein-tyrosine phosphatase dephosphorylates PGP to form phosphatidylglycerol (PG). Last, cardiolipin synthase catalyzes the synthesis of cardiolipin by transferring a phosphatidyl group from a second CDP-diacylglycerol to PG. It requires a divalent metal cation cofactor.

## Reactions and transport
1. NADH + Dihydroxyacetone phosphate + Hydrogen Ion => NAD + Glycerol 3-phosphate; catalysed by Glycerol-3-phosphate dehydrogenase [NAD(+)], cytoplasmic (Gpdh)
2. Tetradecanoyl-CoA + Glycerol 3-phosphate => Coenzyme A + LPA(14:0/0:0); catalysed by BcDNA.GH07066 (mino)
3. LPA(14:0/0:0) + Tetradecanoyl-CoA => Coenzyme A + PA(14:0/14:0); catalysed by 1-acyl-sn-glycerol-3-phosphate acyltransferase (Agpat1)
4. Transport: PA(14:0/14:0) [Mitochondrial Outer Membrane] => PA(14:0/14:0) [Mitochondrial Inner Membrane]
5. PA(14:0/14:0) + Cytidine triphosphate => CDP-DG(14:0/14:0) + Pyrophosphate; catalysed by Phosphatidate cytidylyltransferase (CdsA-RA); EC 2.7.7.41
6. CDP-DG(14:0/14:0) + Glycerol 3-phosphate => Cytidine monophosphate + PGP(14:0/14:0); catalysed by CDP-diacylglycerol--glycerol-3-phosphate 3-phosphatidyltransferase (PL D); EC 2.7.8.5
7. Water + PGP(14:0/14:0) => PG(14:0/14:0) + Phosphate; catalysed by Phosphatidylglycerophosphatase and protein-tyrosine phosphatase 1 (PTPMT1)
8. CDP-DG(14:1(9Z)/20:4(8Z,11Z,14Z,17Z)) + PG(14:0/14:0) => Cytidine monophosphate + CL(14:0/14:0/14:1(9Z)/20:4(8Z,11Z,14Z,17Z)); catalysed by Probable cardiolipin synthase (CMP-forming) (CLS)

## Linked pathways
Glycolysis via Dihydroxyacetone phosphate

## Proteins
Phosphatidate cytidylyltransferase (CdsA-RA, B6IDT4); BcDNA.GH07066 (mino, Q9Y137); 1-acyl-sn-glycerol-3-phosphate acyltransferase (Agpat1, Q9VYJ4); Glycerol-3-phosphate dehydrogenase [NAD(+)], cytoplasmic (Gpdh, Q9VML0); CDP-diacylglycerol--glycerol-3-phosphate 3-phosphatidyltransferase (PL D, Q9VE36); Phosphatidylglycerophosphatase and protein-tyrosine phosphatase 1 (PTPMT1, Q9VCI6); Probable cardiolipin synthase (CMP-forming) (CLS, Q9VBN4)

## Metabolites
CDP-DG(14:0/14:0); CDP-DG(14:1(9Z)/20:4(8Z,11Z,14Z,17Z)); CL(14:0/14:0/14:1(9Z)/20:4(8Z,11Z,14Z,17Z)); Coenzyme A; Cytidine monophosphate; Cytidine triphosphate; Dihydroxyacetone phosphate; Glycerol 3-phosphate; Hydrogen Ion; LPA(14:0/0:0); NAD; NADH; PA(14:0/14:0); PG(14:0/14:0); PGP(14:0/14:0); Phosphate; Pyrophosphate; Tetradecanoyl-CoA; Water